Pathway: Ribosome - Sulfitobacter sp. D7
KEGG pathway suld03010
Organism: Sulfitobacter sp. D7 (Prokaryotes > Bacteria > Alphaproteobacteria > Sulfitobacter)
Projected from a reference pathway through KEGG orthologs, so not all of it need apply to this organism.
Class: Genetic Information Processing > Translation

[Genes]
* B5M07_02420: 16S ribosomal RNA [K01977]
* B5M07_05950: 16S ribosomal RNA [K01977]
* B5M07_05990: 16S ribosomal RNA [K01977]
* B5M07_14990: 16S ribosomal RNA [K01977]
* B5M07_02435: 23S ribosomal RNA [K01980]
* B5M07_05965: 23S ribosomal RNA [K01980]
* B5M07_06005: 23S ribosomal RNA [K01980]
* B5M07_14965: 23S ribosomal RNA [K01980]
* rrf (B5M07_02440): 5S ribosomal RNA [K01985]
* rrf (B5M07_05970): 5S ribosomal RNA [K01985]
* rrf (B5M07_06010): 5S ribosomal RNA [K01985]
* rrf (B5M07_14960): 5S ribosomal RNA [K01985]
* B5M07_05705: 30S ribosomal protein S1 [K02945]
* B5M07_09255: 30S ribosomal protein S2 [K02967]
* B5M07_14825: 30S ribosomal protein S3 [K02982]
* B5M07_13860: 30S ribosomal protein S4 [K02986]
* B5M07_14750: 30S ribosomal protein S5 [K02988]
* B5M07_07690: 30S ribosomal protein S6 [K02990]
* B5M07_14890: 30S ribosomal protein S7 [K02992]
* B5M07_14765: 30S ribosomal protein S8 [K02994]
* B5M07_10030: 30S ribosomal protein S9 [K02996]
* B5M07_14875: 30S ribosomal protein S10 [K02946]
* B5M07_14715: 30S ribosomal protein S11 [K02948]
* B5M07_14895: 30S ribosomal protein S12 [K02950]
* B5M07_14720: 30S ribosomal protein S13 [K02952]
* B5M07_14770: 30S ribosomal protein S14 [K02954]
* B5M07_02120: 30S ribosomal protein S15 [K02956]
* B5M07_15180: 30S ribosomal protein S16 [K02959]
* B5M07_14790: 30S ribosomal protein S17 [K02961]
* B5M07_07685: 30S ribosomal protein S18 [K02963]
* B5M07_14835: 30S ribosomal protein S19 [K02965]
* B5M07_16545: 30S ribosomal protein S20 [K02968]
* B5M07_15460: 30S ribosomal protein S21 [K02970]
* B5M07_17685: 30S ribosomal protein S21 [K02970]
* B5M07_14935: 50S ribosomal protein L1 [K02863]
* B5M07_14840: 50S ribosomal protein L2 [K02886]
* B5M07_14870: 50S ribosomal protein L3 [K02906]
* B5M07_14865: 50S ribosomal protein L4 [K02926]
* B5M07_14775: 50S ribosomal protein L5 [K02931]
* B5M07_14760: 50S ribosomal protein L6 [K02933]
* B5M07_07680: 50S ribosomal protein L9 [K02939]
* B5M07_14930: 50S ribosomal protein L10 [K02864]
* B5M07_14940: 50S ribosomal protein L11 [K02867]
* B5M07_14925: 50S ribosomal protein L7/L12 [K02935]
* B5M07_10035: 50S ribosomal protein L13 [K02871]
* B5M07_14785: 50S ribosomal protein L14 [K02874]
* B5M07_14735: 50S ribosomal protein L15 [K02876]
* B5M07_14820: 50S ribosomal protein L16 [K02878]
* B5M07_14705: 50S ribosomal protein L17 [K02879]
* B5M07_14755: 50S ribosomal protein L18 [K02881]
* B5M07_15210: 50S ribosomal protein L19 [K02884]
* B5M07_15525: 50S ribosomal protein L20 [K02887]
* B5M07_09305: 50S ribosomal protein L21 [K02888]
* B5M07_14830: 50S ribosomal protein L22 [K02890]
* B5M07_14860: 50S ribosomal protein L23 [K02892]
* B5M07_14780: 50S ribosomal protein L24 [K02895]
* B5M07_05220: 50S ribosomal protein L25/general stress protein Ctc [K02897]
* B5M07_09300: 50S ribosomal protein L27 [K02899]
* B5M07_05875: 50S ribosomal protein L28 [K02902]
* B5M07_14795: 50S ribosomal protein L29 [K02904]
* B5M07_14745: 50S ribosomal protein L30 [K02907]
* B5M07_15215: 50S ribosomal protein L31 [K02909]
* B5M07_08630: 50S ribosomal protein L32 [K02911]
* B5M07_12630: 50S ribosomal protein L33 [K02913]
* B5M07_14320: 50S ribosomal protein L34 [K02914]
* B5M07_15530: 50S ribosomal protein L35 [K02916]
* B5M07_02365: 50S ribosomal protein L36 [K02919]
